iBB1018 (extrevaro/e-merlin): genome-scale metabolic model of Bacillus subtilis subsp. subtilis str. 168
File iBB1018.xml in the GitHub repository extrevaro/e-merlin.

The model has 1580 reactions, 1291 metabolites and 1020 genes. Metabolites by compartment: cytosol 1060, extracellular space 231.
The model file names no subsystems; reactions are grouped by the subsystem or pathway that their identifiers have in BiGG, VMH, KEGG or MetaCyc, so a group may be only a fragment of its pathway.

Subsystems (reactions, genes):
- Reactions with no subsystem: 387, 181
- Exchange and demand reactions: 213, 0
- Transport: 190, 199
- Cofactor and Prosthetic Group Biosynthesis: 82, 94
- Alternate Carbon Metabolism: 70, 75
- Nucleotide Salvage Pathway: 62, 36
- Transport, extracellular: 44, 53
- Amino acids and related molecules: 31, 34
- Cell Envelope Biosynthesis: 29, 26
- Arginine and proline metabolism: 26, 38
- Membrane Lipid Metabolism: 21, 13
- Carbohydrates and related molecules: 21, 30
- Purine and Pyrimidine Biosynthesis: 19, 17
- Tyrosine, Tryptophan, and Phenylalanine Metabolism: 19, 19
- Glycerophospholipid metabolism: 19, 9
- Valine, leucine, and isoleucine metabolism: 18, 16
- Glycolysis / Gluconeogenesis: 18, 21
- Nucleotides and nucleic acids: 15, 6
- Methionine Metabolism: 13, 12
- Folate Metabolism: 12, 17
- Threonine and Lysine Metabolism: 12, 16
- Pentose phosphate pathway: 12, 12
- Histidine metabolism: 11, 18
- Valine, leucine and isoleucine degradation: 9, 14
- Citric Acid Cycle: 9, 15
- Fatty acid biosynthesis: 7, 1
- Lipids: 7, 9
- Glycine and Serine Metabolism: 7, 7
- Inorganic Ion Transport and Metabolism: 7, 12
- Pyruvate metabolism: 6, 10
- Cysteine Metabolism: 6, 8
- Purine metabolism: 6, 6
- Coenzymes and prosthetic groups: 6, 5
- Membrane bioenergetics: 6, 24
- Glyoxylate and dicarboxylate metabolism: 6, 10
- Alanine and Aspartate Metabolism: 5, 9
- Butanoate metabolism: 5, 7
- Fatty Acid Degradation: 4, 3
- Phenylalanine, tyrosine and tryptophan biosynthesis: 4, 5
- Oxidative Phosphorylation: 4, 16
- Transport, Inner Membrane: 4, 11
- Pyrimidine metabolism: 4, 3
- Glutamate metabolism: 4, 7
- Starch and sucrose metabolism: 4, 4
- Anaplerotic Reactions: 4, 7
- Aminosugar metabolism: 3, 3
- Murein Recycling: 3, 3
- Amino Acid Metabolism: 3, 4
- Transport, Outer Membrane Porin: 3, 4
- Biosynthesis of steroids: 3, 3
- Phosphate and sulfur: 3, 4
- Fructose and mannose metabolism: 3, 6
- Galactose metabolism: 3, 2
- Terpenoid backbone biosynthesis: 3, 3
- Methylglyoxal Metabolism: 3, 9
- Central Metabolism: 3, 5
- Nitrogen metabolism: 3, 3
- NAD Metabolism: 3, 4
- Aminosugars metabolism: 2, 3
- Alanine, aspartate and glutamate metabolism: 2, 2
- Sulfur metabolism: 2, 3
- Other Amino Acid Metabolism: 2, 2
- Nucleotide Metabolism: 2, 3
- Secondary transporters: 2, 2
- Inositol Metabolism: 2, 2
- Glycerolipid metabolism: 2, 7
- Teichoic acid biosynthesis: 2, 3
- Putative Transporters: 2, 1
- Cholesterol metabolism: 2, 3
- Glycine, serine and threonine metabolism: 2, 3
- Glyoxylate Metabolism: 2, 2
- Glutathione metabolism: 2, 2
- Inositol phosphate metabolism: 2, 1
- Pentose and glucuronate interconversions: 2, 2
- Thiamine metabolism: 2, 2
- Other function: 1, 2
- Ubiquinone and other terpenoid-quinone biosynthesis: 1, 1
- Aromatic Acid Breakdown: 1, 1
- Murein Biosynthesis: 1, 1
- Transport, Outer Membrane: 1, 3
- Alanine and aspartate metabolism;Nitrogen metabolism: 1, 2
- Biomass and maintenance functions: 1, 1
- Riboflavin metabolism: 1, 1
- Alternate Carbon and Nitrogen source, Amines and Polyamines Metabolism: 1, 1
- ROS Detoxification: 1, 3
- Transport, Lysosomal: 1, 2
- Folate biosynthesis: 1, 1
- Methionine Salvage: 1, 1
- Fatty acid synthesis: 1, 6
- Fatty acid activation: 1, 6
- Methane metabolism: 1, 1
- Peptidoglycan biosynthesis: 1, 1
- ATP-driven transport: 1, 3
- 4 hydroxyphenylacetate catabolism: 1, 1
- 1 2 Propanediol Catabolism: 1, 1
- Alternate Carbon, Butanediol Metabolism: 1, 4
- Carbohydrate Metabolism: 1, 1
- Nicotinate and nicotinamide metabolism: 1, 1
- Photorespiration/Glyoxylate Degredation: 1, 2
- TCA cycle: 1, 1
- Phenylalanine metabolism: 1, 1
- Cell wall biosynthesis: 1, 1
- Carotenoid biosynthesis: 1, 1
- Propanoate metabolism: 1, 1
- Raffinose Metabolism: 1, 1
- Nucleotides: 1, 1
- siderophore biosynthesis: 1, 1
- Urea cycle/amino group metabolism: 1, 1
- Cell wall: 1, 4
- UREA CYCLE: 1, 3
- SOB reactions: 1, 1
- 2PG transport: 1, 1
- 3PG transport: 1, 1
- DGLU transport: 1, 1

Biomass reaction Biomass: 0.00020683 10-Formyltetrahydrofolate + 0.00027311 ACP + 0.005253 AMP + 105.003 ATP + 0.002983 Calcium + 0.0002924 CDP + 0.001153 CMP + 0.00012762 Coenzyme_A + 0.0006105 CTP + 0.026 DNA + 1e-06 Flavin adenine dinucleotide oxidized + 0.003209 Fe3 + 0.0002215 GDP + 0.0005939 GMP + 0.0004883 GTP + 105 H2O + 0.6576 potassium + 0.076 Lipid composition of B. subtilis + 0.0304 Lipoteichoic acid content + 0.09474 magnesium + 0.2242 Cell_wall of B. subtilis + 1e-06 Protein_N6-(lipoyl)lysine + 0.00014977 Menaquinol 7 + 0.0655 mRNA + 0.01822 Nicotinamide adenine dinucleotide + 0.001053 Nicotinamide adenine dinucleotide phosphate + 0.0002367 Nicotinamide adenine dinucleotide phosphate reduced + 1e-06 Protoheme + 0.0008548 PPi + 0.5284 protein polypeptide chains + 1e-06 Pyridoxal_phosphate + 1e-06 Thiamine_diphosphate => 104.997 ADP + 0.00027311 Apoprotein + Biomass + 104.987 Phosphate

Biomass reaction Biomass: 0.00020683 10-Formyltetrahydrofolate + 0.005253 AMP + 105.003 ATP + 0.002983 Calcium + 0.0002924 CDP + 0.001153 CMP + 0.00012762 Coenzyme_A + 0.0006105 CTP + 0.026 DNA + 1e-06 Flavin adenine dinucleotide oxidized + 0.003209 Fe3 + 0.0002215 GDP + 0.0005939 GMP + 0.0004883 GTP + 105 H2O + 0.6576 potassium + 0.076 Lipid composition of B. subtilis + 0.0304 Lipoteichoic acid content + 0.09474 magnesium + 0.2242 Cell_wall of B. subtilis + 0.0655 mRNA + 0.01822 Nicotinamide adenine dinucleotide + 0.001053 Nicotinamide adenine dinucleotide phosphate + 0.0002367 Nicotinamide adenine dinucleotide phosphate reduced + 0.0008548 PPi + 0.5284 protein polypeptide chains + 1e-06 Pyridoxal_phosphate => 104.997 ADP + Biomass + 104.987 Phosphate